filtered-Reactions.tbl (DriesClose/Validation-PaRMMoSaHN): L-glutamate degradation XI (reductive Stickland reaction)
Organism: an organism or community that the file does not name
5 reactions and 3 genes.

1. L-Glutamate:NAD+ oxidoreductase (deaminating), EC 1.4.1.2
   H2O + NAD + L-Glutamate <=> H+ + NH3 + NADH + 2-Oxoglutarate  (cytosol)
   Genes: OCPOBL_28520

2. (S)-alpha-hydroxyglutarate dehydrogenase, EC 1.1.1.399
   NAD + (S)-2-Hydroxyglutarate <=> H+ + NADH + 2-Oxoglutarate  (cytosol)
   Genes: OCPOBL_23775

3. rxn11732, EC 1.1.1.399
   NAD + 2-Hydroxyglutarate <=> H+ + NADH + 2-Oxoglutarate  (cytosol)
   Genes: OCPOBL_23775

4. KETOGLUTREDUCT-RXN, EC 1.1.1.399
   NAD + (R)-2-Hydroxyglutarate <=> H+ + NADH + 2-Oxoglutarate  (cytosol)
   Genes: OCPOBL_23775

5. Butyryl-CoA dehydrogenase (Etf complex), EC 1.3.1.109
   2 NADH + Crotonyl-CoA + 2 Oxidizedferredoxin => 2 NAD + Butyryl-CoA + 2 Reducedferredoxin  (cytosol)
   Genes: OCPOBL_18970

Genes: OCPOBL_28520, OCPOBL_23775, OCPOBL_18970